1587.750 (emmamglass/ProbioticsAndWomensHealth): Propanoate metabolism
Organism: Lactobacillus helveticus
3 reactions and 9 genes.
The model file names no subsystems; reactions are grouped by the subsystem or pathway that their identifiers have in BiGG, VMH, KEGG or MetaCyc, so a group may be only a fragment of its pathway.
Gene identifiers with a prefix, such as lhr:R0052_05945, appear to be sequence matches in KEGG and can belong to other species.

1. ATP:propanoate phosphotransferase (rxn28091_c), EC 2.7.2.1, 2.7.2.15
   Propionate + ATP <-> Propionyl phosphate + ADP  (cytosol)
   Genes: lhr:R0052_05945 or lhr:R0052_08020 or lam:LA2_10285 or lhr:R0052_11310 or lhr:R0052_09410

2. PTAALT-RXN (rxn28107_c), EC 2.3.1.-, 2.3.1.222, 2.3.1.8
   Phosphate + Propionyl-CoA <-> CoA + Propionyl phosphate  (cytosol)
   Genes: lhr:R0052_08170

3. 2-Hydroxybutyrate:NAD+ oxidoreductase (rxn00741_c), EC 1.1.1.27
   2-Hydroxybutyrate + NAD <-> 2-Oxobutyrate + NADH + H+  (cytosol)
   Genes: lhr:R0052_03510 or lhr:R0052_01480 or lhr:R0052_07105